One subsystem of Path2Models BMID000000141144, a genome-scale metabolic model of Pseudomonas fluorescens (strain Pf0-1): 6 reactions and 19 genes.
The model assigns no subsystems; reactions are grouped by the KEGG pathway of their KEGG reaction, so a group may be only a fragment of its pathway. Arrows are two-way because the pipeline did not curate directions.

reaction | equation | compartment | EC | gene rule | PMID
L-glutamate:NAD+ oxidoreductase (deaminating) | H2O + NAD(+) + L-glutamate <-> H(+) + NADH(2-) + NH4(+) + 2-oxoglutarate | intracellular | 1.4.1.2, 1.4.1.3, 1.4.1.4 | Pfl01_3206 or Pfl01_4874 or Pfl01_0413 or Pfl01_0414 or Pfl01_3442 or MetaCyc_GJBD_3254_MONOMER | -
Taurine, 2-oxoglutarate:O2 oxidoreductase (sulfite-forming) | CO(2) + ammonioacetaldehyde + succinate(2-) + HSO(3)(-) <-> 2-oxoglutarate + taurine + dioxygen | intracellular | 1.14.11.17 | Pfl01_0137 or Pfl01_0213 or Pfl01_0253 or Pfl01_2270 or MetaCyc_GJBD_219_MONOMER or MetaCyc_GJBD_259_MONOMER or MetaCyc_GJBD_2314_MONOMER | -
(5-L-glutamyl)-peptide:taurine 5-glutamyltransferase | taurine + (5-L-Glutamyl)-peptide <-> a peptide + 5-Glutamyl-taurine | intracellular | 2.3.2.2 | Pfl01_3565 or Pfl01_4764 | -
L-Alanine:NAD+ oxidoreductase (deaminating) | H2O + L-alanine zwitterion + NAD(+) <-> H(+) + NADH(2-) + NH4(+) + pyruvate | intracellular | 1.4.1.1 | Pfl01_3983 | -
acetyl-CoA:phosphate acetyltransferase | CoA + acetyl phosphate(2-) <-> acetyl-CoA(4-) + phosphate | intracellular | 2.3.1.8 | Pfl01_0880 or MetaCyc_GJBD_898_MONOMER | -
ATP:acetate phosphotransferase | acetyl phosphate(2-) + ADP <-> acetate + ATP | intracellular | 2.7.2.1, 2.7.2.15 | MetaCyc_GJBD_1033_MONOMER | -

Genes: Pfl01_3206, Pfl01_4874, Pfl01_0413, Pfl01_0414, Pfl01_3442, MetaCyc_GJBD_3254_MONOMER, Pfl01_0137, Pfl01_0213, Pfl01_0253, Pfl01_2270, MetaCyc_GJBD_219_MONOMER, MetaCyc_GJBD_259_MONOMER, MetaCyc_GJBD_2314_MONOMER, Pfl01_0880, MetaCyc_GJBD_898_MONOMER, Pfl01_3565, Pfl01_4764, Pfl01_3983, MetaCyc_GJBD_1033_MONOMER

Subsystem: Taurine and hypotaurine metabolism